output (mishakula-group/BioEMMA_article): (5Z)-dodecenoate biosynthesis II
Organism: an organism or community that the file does not name
80 reactions and 11 genes.

1. Dodecanoyl-[acyl-carrier protein]:malonyl-CoA C-acyltransferase(decarboxylating, oxoacyl- and enoyl-reducing) (rxn05324_c0), EC 1.3.1.9
   H+ + NADH + (2E)-Dodecenoyl-[acp] -> NAD + Dodecanoyl-ACP  (cytosol)
   Genes: BJKHBEAE_00184 or BJKHBEAE_00287 or BJKHBEAE_00933 or BJKHBEAE_01531 or BJKHBEAE_02911

2. dodecanoyl-[acyl-carrier-protein]:malonyl-[acyl-carrier-protein] C-acyltransferase (decarboxylating) (rxn05345_c0), EC 2.3.1.179, 2.3.1.41
   H+ + Dodecanoyl-ACP + Malonyl-acyl-carrierprotein- -> CO2 + 3-oxotetradecanoyl-acp + ACP  (cytosol)
   Genes: BJKHBEAE_00184 or BJKHBEAE_00287 or BJKHBEAE_00933 or BJKHBEAE_00981 or BJKHBEAE_01364 or BJKHBEAE_01368 or BJKHBEAE_01531

3. (3R)-3-Hydroxytetradecanoyl-[acyl-carrier-protein]:NADP+ oxidoreductase (rxn05342_c0), EC 1.1.1.100
   NADP + HMA <-> H+ + NADPH + 3-oxotetradecanoyl-acp  (cytosol)
   Genes: BJKHBEAE_00184 or BJKHBEAE_00287 or BJKHBEAE_00933 or BJKHBEAE_01366 or BJKHBEAE_01531

4. (3R)-3-Hydroxybutanoyl-[acyl-carrier-protein] hydro-lyase (rxn05329_c0), EC 4.2.1.59
   (R)-3-Hydroxybutanoyl-[acyl-carrier protein] -> H2O + But-2-enoyl-[acyl-carrier protein]  (cytosol)
   Genes: BJKHBEAE_00449 or BJKHBEAE_01671

5. Butyryl-[acyl-carrier protein]:malonyl-CoA C-acyltransferase(decarboxylating, oxoacyl- and enoyl-reducing) (rxn05322_c0), EC 1.3.1.9
   H+ + NADH + But-2-enoyl-[acyl-carrier protein] -> NAD + Butyryl-ACP  (cytosol)
   Genes: BJKHBEAE_00184 or BJKHBEAE_00287 or BJKHBEAE_00933 or BJKHBEAE_01531 or BJKHBEAE_02911

6. butyryl-[acyl-carrier protein]:malonyl-[acyl-carrier-protein] C-acyltransferase (decarboxylating) (rxn05346_c0), EC 2.3.1.179, 2.3.1.41
   H+ + Butyryl-ACP + Malonyl-acyl-carrierprotein- -> CO2 + 3-Oxohexanoyl-[acp] + ACP  (cytosol)
   Genes: BJKHBEAE_00184 or BJKHBEAE_00287 or BJKHBEAE_00933 or BJKHBEAE_00981 or BJKHBEAE_01364 or BJKHBEAE_01368 or BJKHBEAE_01531

7. (3R)-3-Hydroxyhexanoyl-[acyl-carrier-protein]:NADP+ oxidoreductase (rxn05337_c0), EC 1.1.1.100
   NADP + D-3-Hydroxyhexanoyl-[acp] <-> H+ + NADPH + 3-Oxohexanoyl-[acp]  (cytosol)
   Genes: BJKHBEAE_00184 or BJKHBEAE_00287 or BJKHBEAE_00933 or BJKHBEAE_01366 or BJKHBEAE_01531

8. 3-hydroxyacyl-[acyl-carrier-protein] dehydratase (n-C4:0) (rxn07981_c0), EC 4.2.1.59
   (R)-3-Hydroxyacyl-[acyl-carrier protein] <-> H2O + But-2-enoyl-[acyl-carrier protein]  (cytosol)
   Genes: BJKHBEAE_00449 or BJKHBEAE_01671

9. (3R)-3-Hydroxybutanoyl-[acyl-carrier-protein] hydro-lyase (rxn05330_c0), EC 4.2.1.59
   D-3-Hydroxyhexanoyl-[acp] <-> H2O + (2E)-Hexenoyl-[acp]  (cytosol)
   Genes: BJKHBEAE_00184 or BJKHBEAE_00287 or BJKHBEAE_00449 or BJKHBEAE_00933 or BJKHBEAE_01531 or BJKHBEAE_01671

10. Hexanoyl-[acyl-carrier protein]:malonyl-CoA C-acyltransferase(decarboxylating, oxoacyl- and enoyl-reducing) (rxn05326_c0), EC 1.3.1.9
   H+ + NADH + (2E)-Hexenoyl-[acp] -> NAD + Hexanoyl-ACP  (cytosol)
   Genes: BJKHBEAE_00184 or BJKHBEAE_00287 or BJKHBEAE_00933 or BJKHBEAE_01531 or BJKHBEAE_02911

11. hexanoyl-[acyl-carrier protein]:malonyl-[acyl-carrier-protein] C-acyltransferase (decarboxylating) (rxn05350_c0), EC 2.3.1.179, 2.3.1.41
   H+ + Hexanoyl-ACP + Malonyl-acyl-carrierprotein- -> CO2 + 3-oxooctanoyl-acp + ACP  (cytosol)
   Genes: BJKHBEAE_00184 or BJKHBEAE_00287 or BJKHBEAE_00933 or BJKHBEAE_00981 or BJKHBEAE_01364 or BJKHBEAE_01368 or BJKHBEAE_01531

12. (3R)-3-Hydroxyoctanoyl-[acyl-carrier-protein]:NADP+ oxidoreductase (rxn05341_c0), EC 1.1.1.100
   NADP + (R)-3-Hydroxyoctanoyl-[acyl-carrier protein] <-> H+ + NADPH + 3-oxooctanoyl-acp  (cytosol)
   Genes: BJKHBEAE_00184 or BJKHBEAE_00287 or BJKHBEAE_00933 or BJKHBEAE_01366 or BJKHBEAE_01531

13. (3R)-3-Hydroxypalmitoyl-[acyl-carrier-protein] hydro-lyase (rxn05332_c0), EC 4.2.1.59
   R-3-hydroxypalmitoyl-acyl-carrierprotein- <-> H2O + (2E)-Hexadecenoyl-[acp]  (cytosol)
   Genes: BJKHBEAE_00184 or BJKHBEAE_00287 or BJKHBEAE_00449 or BJKHBEAE_00933 or BJKHBEAE_01531 or BJKHBEAE_01671

14. Hexadecanoyl-[acyl-carrier protein]:malonyl-CoA C-acyltransferase(decarboxylating, oxoacyl- and enoyl-reducing) (rxn05328_c0), EC 1.3.1.9
   H+ + NADH + (2E)-Hexadecenoyl-[acp] -> NAD + hexadecanoyl-acp  (cytosol)
   Genes: BJKHBEAE_00184 or BJKHBEAE_00287 or BJKHBEAE_00933 or BJKHBEAE_01531 or BJKHBEAE_02911

15. trans hexadecenoyl-[acp] reductase (rxn08392_c0), EC 1.3.1.9
   H+ + NADH + (2E)-Hexadecenoyl-[acp] -> NAD + Palmitoyl-ACP  (cytosol)
   Genes: BJKHBEAE_02911

16. 3-oxoacyl-[acyl-carrier-protein] synthase (n-C18:0) (rxn08001_c0), EC 2.3.1.179, 2.3.1.41
   H+ + Malonyl-acyl-carrierprotein- + Palmitoyl-ACP -> CO2 + ACP + 3-Oxooctadecanoyl-[acyl-carrier protein]  (cytosol)
   Genes: BJKHBEAE_00981 or BJKHBEAE_01368

17. 3-oxoacyl-[acyl-carrier-protein] reductase (n-C18:0) (rxn07992_c0), EC 1.1.1.100
   H+ + NADPH + 3-Oxooctadecanoyl-[acyl-carrier protein] <-> NADP + R-3-Hydroxyoctadecanoyl-acyl-carrierprotein-  (cytosol)
   Genes: BJKHBEAE_01366

18. 3-hydroxyacyl-[acyl-carrier-protein] dehydratase (n-C18:0) (rxn07979_c0), EC 4.2.1.59
   R-3-Hydroxyoctadecanoyl-acyl-carrierprotein- -> H2O + trans-octadec-2-enoyl-[acyl-carrier protein]  (cytosol)
   Genes: BJKHBEAE_00449 or BJKHBEAE_01671

19. (3R)-3-Hydroxybutanoyl-[acyl-carrier-protein] hydro-lyase (rxn05334_c0), EC 4.2.1.59
   (R)-3-Hydroxyoctanoyl-[acyl-carrier protein] -> H2O + (2E)-Octenoyl-[acp]  (cytosol)
   Genes: BJKHBEAE_00184 or BJKHBEAE_00287 or BJKHBEAE_00449 or BJKHBEAE_00933 or BJKHBEAE_01531 or BJKHBEAE_01671

20. Octanoyl-[acyl-carrier protein]:malonyl-CoA C-acyltransferase(decarboxylating, oxoacyl- and enoyl-reducing) (rxn05325_c0), EC 1.3.1.9
   H+ + NADH + (2E)-Octenoyl-[acp] -> NAD + Octanoyl-ACP  (cytosol)
   Genes: BJKHBEAE_00184 or BJKHBEAE_00287 or BJKHBEAE_00933 or BJKHBEAE_01531 or BJKHBEAE_02911

21. Octanoyl-[acyl-carrier protein]:malonyl-[acyl-carrier-protein] C-acyltransferase (decarboxylating) (rxn05343_c0), EC 2.3.1.179, 2.3.1.41
   H+ + Octanoyl-ACP + Malonyl-acyl-carrierprotein- -> CO2 + 3-oxodecanoyl-acp + ACP  (cytosol)
   Genes: BJKHBEAE_00184 or BJKHBEAE_00287 or BJKHBEAE_00933 or BJKHBEAE_00981 or BJKHBEAE_01364 or BJKHBEAE_01368 or BJKHBEAE_01531

22. (3R)-3-Hydroxydecanoyl-[acyl-carrier-protein]:NADP+ oxidoreductase (rxn05338_c0), EC 1.1.1.100
   H+ + NADPH + 3-oxodecanoyl-acp -> NADP + (R)-3-Hydroxydecanoyl-[acyl-carrier protein]  (cytosol)
   Genes: BJKHBEAE_00184 or BJKHBEAE_00287 or BJKHBEAE_00933 or BJKHBEAE_01366 or BJKHBEAE_01531

23. (3R)-3-Hydroxybutanoyl-[acyl-carrier-protein] hydro-lyase (rxn05333_c0), EC 4.2.1.59
   (R)-3-Hydroxydecanoyl-[acyl-carrier protein] <-> H2O + (2E)-Decenoyl-[acp]  (cytosol)
   Genes: BJKHBEAE_00184 or BJKHBEAE_00287 or BJKHBEAE_00449 or BJKHBEAE_00933 or BJKHBEAE_01531 or BJKHBEAE_01671

24. Decanoyl-[acyl-carrier protein]:malonyl-CoA C-acyltransferase(decarboxylating, oxoacyl- and enoyl-reducing) (rxn05327_c0), EC 1.3.1.9
   H+ + NADH + (2E)-Decenoyl-[acp] -> NAD + Decanoyl-ACP  (cytosol)
   Genes: BJKHBEAE_00184 or BJKHBEAE_00287 or BJKHBEAE_00933 or BJKHBEAE_01531 or BJKHBEAE_02911

25. Decanoyl-[acyl-carrier protein]:malonyl-[acyl-carrier-protein] C-acyltransferase (decarboxylating) (rxn05348_c0), EC 2.3.1.179, 2.3.1.41
   H+ + Decanoyl-ACP + Malonyl-acyl-carrierprotein- -> CO2 + 3-oxododecanoyl-acp + ACP  (cytosol)
   Genes: BJKHBEAE_00184 or BJKHBEAE_00287 or BJKHBEAE_00933 or BJKHBEAE_00981 or BJKHBEAE_01364 or BJKHBEAE_01368 or BJKHBEAE_01531

26. (3R)-3-Hydroxydodecanoyl-[acyl-carrier-protein]:NADP+ oxidoreductase (rxn05340_c0), EC 1.1.1.100
   NADP + D-3-Hydroxydodecanoyl-[acp] <-> H+ + NADPH + 3-oxododecanoyl-acp  (cytosol)
   Genes: BJKHBEAE_00184 or BJKHBEAE_00287 or BJKHBEAE_00933 or BJKHBEAE_01366 or BJKHBEAE_01531

27. (3R)-3-Hydroxypalmitoyl-[acyl-carrier-protein] hydro-lyase (rxn05335_c0), EC 4.2.1.59
   HMA <-> H2O + (2E)-Tetradecenoyl-[acp]  (cytosol)
   Genes: BJKHBEAE_00184 or BJKHBEAE_00287 or BJKHBEAE_00449 or BJKHBEAE_00933 or BJKHBEAE_01531 or BJKHBEAE_01671

28. Tetradecanoyl-[acyl-carrier protein]:malonyl-CoA C-acyltransferase(decarboxylating, oxoacyl- and enoyl-reducing) (rxn05323_c0), EC 1.3.1.9
   H+ + NADH + (2E)-Tetradecenoyl-[acp] -> NAD + Myristoyl-ACP  (cytosol)
   Genes: BJKHBEAE_00184 or BJKHBEAE_00287 or BJKHBEAE_00933 or BJKHBEAE_01531 or BJKHBEAE_02911

29. Tetradecanoyl-[acyl-carrier protein]:malonyl-[acyl-carrier-protein] C-acyltransferase (decarboxylating) (rxn05344_c0), EC 2.3.1.179, 2.3.1.41
   H+ + Myristoyl-ACP + Malonyl-acyl-carrierprotein- -> CO2 + 3-oxohexadecanoyl-acp + ACP  (cytosol)
   Genes: BJKHBEAE_00184 or BJKHBEAE_00287 or BJKHBEAE_00933 or BJKHBEAE_00981 or BJKHBEAE_01364 or BJKHBEAE_01368 or BJKHBEAE_01531

30. (3R)-3-Hydroxypalmitoyl-[acyl-carrier-protein]:NADP+ oxidoreductase (rxn05336_c0), EC 1.1.1.100
   NADP + R-3-hydroxypalmitoyl-acyl-carrierprotein- <-> H+ + NADPH + 3-oxohexadecanoyl-acp  (cytosol)
   Genes: BJKHBEAE_00184 or BJKHBEAE_00287 or BJKHBEAE_00933 or BJKHBEAE_01366 or BJKHBEAE_01531

31. (3R)-3-Hydroxybutanoyl-[acyl-carrier protein]:NADP+ oxidoreductase (rxn05339_c0), EC 1.1.1.100
   NADP + (R)-3-Hydroxybutanoyl-[acyl-carrier protein] <-> H+ + NADPH + Acetoacetyl-ACP  (cytosol)
   Genes: BJKHBEAE_00184 or BJKHBEAE_00287 or BJKHBEAE_00933 or BJKHBEAE_01366 or BJKHBEAE_01531

32. Acyl-[acyl-carrier-protein]:malonyl-[acyl-carrier-protein] C-acyltransferase (decarboxylating) (rxn05347_c0), EC 2.3.1.179, 2.3.1.41
   H+ + Malonyl-acyl-carrierprotein- + Acetyl-ACP -> CO2 + Acetoacetyl-ACP + ACP  (cytosol)
   Genes: BJKHBEAE_00184 or BJKHBEAE_00287 or BJKHBEAE_00933 or BJKHBEAE_00981 or BJKHBEAE_01364 or BJKHBEAE_01368 or BJKHBEAE_01531

33. 4-methyl-3-oxo-hexanoyl-ACP:NADP+ oxidoreductase (rxn05360_c0), EC 1.1.1.100
   H+ + NADPH + 4-methyl-3-oxo-hexanoyl-ACP <-> NADP + 4-methyl-3-hydroxy-hexanoyl-ACP  (cytosol)
   Genes: BJKHBEAE_01366

34. 6-methyl-3-oxo-octanoyl-ACP:NADP+ oxidoreductase (rxn05364_c0), EC 1.1.1.100
   H+ + NADPH + 6-methyl-3-oxo-octanoyl-ACP <-> NADP + 6-methyl-3-hydroxy-octanoyl-ACP  (cytosol)
   Genes: BJKHBEAE_01366

35. 8-methyl-3-oxo-decanoyl-ACP:NADP+ oxidoreductase (rxn05368_c0), EC 1.1.1.100
   H+ + NADPH + 8-methyl-3-oxo-decanoyl-ACP <-> NADP + 8-methyl-3-hydroxy-decanoyl-ACP  (cytosol)
   Genes: BJKHBEAE_01366

36. 10-methyl-3-oxo-dodecanoyl-ACP:NADP+ oxidoreductase (rxn05372_c0), EC 1.1.1.100
   H+ + NADPH + 10-methyl-3-oxo-dodecanoyl-ACP <-> NADP + 10-methyl-3-hydroxy-dodecanoyl-ACP  (cytosol)
   Genes: BJKHBEAE_01366

37. 12-methyl-3-oxo-tetra-decanoyl-ACP:NADP+ oxidoreductase (rxn05376_c0), EC 1.1.1.100
   H+ + NADPH + 12-methyl-3-oxo-tetra-decanoyl-ACP <-> NADP + 12-methyl-3-hydroxy-tetra-decanoyl-ACP  (cytosol)
   Genes: BJKHBEAE_01366

38. 14-methyl-3-oxo-hexa-decanoyl-ACP:NADP+ oxidoreductase (rxn05380_c0), EC 1.1.1.100
   H+ + NADPH + 14-methyl-3-oxo-hexa-decanoyl-ACP <-> NADP + 14-methyl-3-hydroxy-hexa-decanoyl-ACP  (cytosol)
   Genes: BJKHBEAE_01366

39. 5-methyl-3-oxo-hexanoyl-ACP:NADP+ oxidoreductase (rxn05385_c0), EC 1.1.1.100
   H+ + NADPH + 5-methyl-3-oxo-hexanoyl-ACP <-> NADP + 5-methyl-3-hydroxy-hexanoyl-ACP  (cytosol)
   Genes: BJKHBEAE_01366

40. 7-methyl-3-oxo-octanoyl-ACP:NADP+ oxidoreductase (rxn05389_c0), EC 1.1.1.100
   H+ + NADPH + 7-methyl-3-oxo-octanoyl-ACP <-> NADP + 7-methyl-3-hydroxy-octanoyl-ACP  (cytosol)
   Genes: BJKHBEAE_01366

41. 9-methyl-3-oxo-decanoyl-ACP:NADP+ oxidoreductase (rxn05393_c0), EC 1.1.1.100
   H+ + NADPH + 9-methyl-3-oxo-decanoyl-ACP <-> NADP + 9-methyl-3-hydroxy-decanoyl-ACP  (cytosol)
   Genes: BJKHBEAE_01366

42. 11-methyl-3-oxo-dodecanoyl-ACP:NADP+ oxidoreductase (rxn05397_c0), EC 1.1.1.100
   H+ + NADPH + 11-methyl-3-oxo-dodecanoyl-ACP <-> NADP + 11-methyl-3-hydroxy-dodecanoyl-ACP  (cytosol)
   Genes: BJKHBEAE_01366

43. 13-methyl-3-oxo-tetra-decanoyl-ACP:NADP+ oxidoreductase (rxn05401_c0), EC 1.1.1.100
   H+ + NADPH + 13-methyl-3-oxo-tetra-decanoyl-ACP <-> NADP + 13-methyl-3-hydroxy-tetra-decanoyl-ACP  (cytosol)
   Genes: BJKHBEAE_01366

44. 15-methyl-3-oxo-hexa-decanoyl-ACP:NADP+ oxidoreductase (rxn05405_c0), EC 1.1.1.100
   H+ + NADPH + 15-methyl-3-oxo-hexa-decanoyl-ACP <-> NADP + 15-methyl-3-hydroxy-hexa-decanoyl-ACP  (cytosol)
   Genes: BJKHBEAE_01366

45. 4-methyl-3-oxo-pentanoyl-ACP:NADP+ oxidoreductase (rxn05410_c0), EC 1.1.1.100
   H+ + NADPH + 4-methyl-3-oxo-pentanoyl-ACP <-> NADP + 4-methyl-3-hydroxy-pentanoyl-ACP  (cytosol)
   Genes: BJKHBEAE_01366

46. 6-methyl-3-oxo-heptanoyl-ACP:NADP+ oxidoreductase (rxn05414_c0), EC 1.1.1.100
   H+ + NADPH + 6-methyl-3-oxo-heptanoyl-ACP <-> NADP + 6-methyl-3-hydroxy-heptanoyl-ACP  (cytosol)
   Genes: BJKHBEAE_01366

47. 8-methyl-3-oxo-nonanoyl-ACP:NADP+ oxidoreductase (rxn05418_c0), EC 1.1.1.100
   H+ + NADPH + 8-methyl-3-oxo-nonanoyl-ACP <-> NADP + 8-methyl-3-hydroxy-nonanoyl-ACP  (cytosol)
   Genes: BJKHBEAE_01366

48. 10-methyl-3-oxo-undecanoyl-ACP:NADP+ oxidoreductase (rxn05422_c0), EC 1.1.1.100
   H+ + NADPH + 10-methyl-3-oxo-undecanoyl-ACP <-> NADP + 10-methyl-3-hydroxy-undecanoyl-ACP  (cytosol)
   Genes: BJKHBEAE_01366

49. 12-methyl-3-oxo-tridecanoyl-ACP:NADP+ oxidoreductase (rxn05426_c0), EC 1.1.1.100
   H+ + NADPH + 12-methyl-3-oxo-tridecanoyl-ACP <-> NADP + 12-methyl-3-hydroxy-tridecanoyl-ACP  (cytosol)
   Genes: BJKHBEAE_01366

50. 14-methyl-3-oxo-pentadecanoyl-ACP:NADP+ oxidoreductase (rxn05430_c0), EC 1.1.1.100
   H+ + NADPH + 14-methyl-3-oxo-pentadecanoyl-ACP <-> NADP + 14-methyl-3-hydroxy-pentadecanoyl-ACP  (cytosol)
   Genes: BJKHBEAE_01366

51. 3-Hydroxyoctodecanoyl-ACP:NADP+ oxidoreductase (rxn05461_c0), EC 1.1.1.100
   H+ + NADPH + 3-Oxooctodecanoyl-ACP <-> NADP + 3-Hydroxyoctodecanoyl-ACP  (cytosol)
   Genes: BJKHBEAE_01366

52. acyl-[acyl-carrier-protein]:NAD+ oxidoreductase (rxn05994_c0), EC 1.3.1.9
   H+ + NADH + trans-2,3-Dehydroacyl-[acyl-carrier protein] -> NAD + Acyl-[acyl-carrier protein]  (cytosol)
   Genes: BJKHBEAE_02911

53. (3R)-3-Hydroxypalmitoyl-[acyl-carrier protein] hydro-lyase (rxn06698_c0), EC 4.2.1.59
   R-3-hydroxypalmitoyl-acyl-carrierprotein- <-> H2O + 2-Hexadecenoyl-[acyl-carrier protein]  (cytosol)
   Genes: BJKHBEAE_00449 or BJKHBEAE_01671

54. rxn07579 (rxn07579_c0), EC 1.3.1.9
   H+ + NADH + (2E)-Octadecenoyl-[acp] -> NAD + Stearoyl-[acyl-carrier protein]  (cytosol)
   Genes: BJKHBEAE_02911

55. 3-oxoacyl-[acyl-carrier-protein] synthase (n-C12:1) (rxn07997_c0), EC 2.3.1.179, 2.3.1.41
   H+ + Malonyl-acyl-carrierprotein- + cis-dec-3-enoyl-[acyl-carrier protein] -> CO2 + ACP + 3-oxo-cis-dodec-5-enoyl-[acyl-carrier protein]  (cytosol)
   Genes: BJKHBEAE_00981 or BJKHBEAE_01368

56. 3-oxoacyl-[acyl-carrier-protein] reductase (n-C12:1) (rxn07987_c0), EC 1.1.1.100
   H+ + NADPH + 3-oxo-cis-dodec-5-enoyl-[acyl-carrier protein] <-> NADP + (R)-3-hydroxy-cis-dodec-5-enoyl-[acyl-carrier protein]  (cytosol)
   Genes: BJKHBEAE_01366

57. 3-hydroxyacyl-[acyl-carrier-protein] dehydratase (n-C12:1) (rxn07976_c0), EC 4.2.1.59
   (R)-3-hydroxy-cis-dodec-5-enoyl-[acyl-carrier protein] -> H2O + trans-3-cis-5-dodecenoyl-[acyl-carrier protein]  (cytosol)
   Genes: BJKHBEAE_00449 or BJKHBEAE_01671

58. enoyl-[acyl-carrier-protein] reductase (NADH) (n-C12:1) (rxn08386_c0), EC 1.3.1.9
   H+ + NADH + trans-3-cis-5-dodecenoyl-[acyl-carrier protein] <-> NAD + cis-dodec-5-enoyl-[acyl-carrier protein]  (cytosol)
   Genes: BJKHBEAE_02911

59. 3-oxoacyl-[acyl-carrier-protein] synthase (n-C14:1) (rxn07998_c0), EC 2.3.1.179, 2.3.1.41
   H+ + Malonyl-acyl-carrierprotein- + cis-dodec-5-enoyl-[acyl-carrier protein] -> CO2 + ACP + 3-oxo-cis-myristol-7-eoyl-[acyl-carrier protein]  (cytosol)
   Genes: BJKHBEAE_00981 or BJKHBEAE_01368

60. 3-oxoacyl-[acyl-carrier-protein] reductase (n-C14:1) (rxn07989_c0), EC 1.1.1.100
   H+ + NADPH + 3-oxo-cis-myristol-7-eoyl-[acyl-carrier protein] <-> NADP + (R)-3-hydroxy-cis-myristol-7-eoyl-[acyl-carrier protein]  (cytosol)
   Genes: BJKHBEAE_01366

61. 3-hydroxyacyl-[acyl-carrier-protein] dehydratase (n-C14:1) (rxn07977_c0), EC 4.2.1.59
   (R)-3-hydroxy-cis-myristol-7-eoyl-[acyl-carrier protein] -> H2O + trans-3-cis-7-myristoleoyl-[acyl-carrier protein]  (cytosol)
   Genes: BJKHBEAE_00449 or BJKHBEAE_01671

62. enoyl-[acyl-carrier-protein] reductase (NADH) (n-C14:1) (rxn08390_c0), EC 1.3.1.9
   H+ + NADH + trans-3-cis-7-myristoleoyl-[acyl-carrier protein] <-> NAD + Tetradecenoyl-ACP  (cytosol)
   Genes: BJKHBEAE_02911

63. 3-oxoacyl-[acyl-carrier-protein] synthase (n-C16:1) (rxn08000_c0), EC 2.3.1.179, 2.3.1.41
   H+ + Malonyl-acyl-carrierprotein- + Tetradecenoyl-ACP -> CO2 + ACP + 3-oxo-cis-palm-9-eoyl-[acyl-carrier protein]  (cytosol)
   Genes: BJKHBEAE_00981 or BJKHBEAE_01368

64. 3-oxoacyl-[acyl-carrier-protein] reductase (n-C16:1) (rxn07991_c0), EC 1.1.1.100
   H+ + NADPH + 3-oxo-cis-palm-9-eoyl-[acyl-carrier protein] <-> NADP + (R)-3-hydroxy-cis-palm-9-eoyl-[acyl-carrier protein]  (cytosol)
   Genes: BJKHBEAE_01366

65. 3-hydroxyacyl-[acyl-carrier-protein] dehydratase (n-C16:1) (rxn07978_c0), EC 4.2.1.59
   (R)-3-hydroxy-cis-palm-9-eoyl-[acyl-carrier protein] -> H2O + trans-3-cis-9-palmitoleoyl-[acyl-carrier protein]  (cytosol)
   Genes: BJKHBEAE_00449 or BJKHBEAE_01671

66. enoyl-[acyl-carrier-protein] reductase (NADH) (n-C16:1) (rxn08394_c0), EC 1.3.1.9
   H+ + NADH + trans-3-cis-9-palmitoleoyl-[acyl-carrier protein] <-> NAD + Hexadecenoyl-ACP  (cytosol)
   Genes: BJKHBEAE_02911

67. 3-oxoacyl-[acyl-carrier-protein] synthase (n-C18:1) (rxn08002_c0), EC 2.3.1.179, 2.3.1.41
   H+ + Malonyl-acyl-carrierprotein- + Hexadecenoyl-ACP -> CO2 + ACP + 3-oxo-cis-vacc-11-enoyl-[acyl-carrier protein]  (cytosol)
   Genes: BJKHBEAE_00981 or BJKHBEAE_01368

68. 3-oxoacyl-[acyl-carrier-protein] reductase (n-C18:1) (rxn07993_c0), EC 1.1.1.100
   H+ + NADPH + 3-oxo-cis-vacc-11-enoyl-[acyl-carrier protein] <-> NADP + (R)-3-hydroxy-cis-vacc-11-enoyl-[acyl-carrier protein]  (cytosol)
   Genes: BJKHBEAE_01366

69. 3-hydroxyacyl-[acyl-carrier-protein] dehydratase (n-C18:1) (rxn07980_c0), EC 4.2.1.59
   (R)-3-hydroxy-cis-vacc-11-enoyl-[acyl-carrier protein] -> H2O + trans-3-cis-11-vacceoyl-[acyl-carrier protein]  (cytosol)
   Genes: BJKHBEAE_00449 or BJKHBEAE_01671

70. enoyl-[acyl-carrier-protein] reductase (NADH) (n-C18:1) (rxn08398_c0), EC 1.3.1.9
   H+ + NADH + trans-3-cis-11-vacceoyl-[acyl-carrier protein] <-> NAD + Octadecenoyl-ACP  (cytosol)
   Genes: BJKHBEAE_02911

71. acyl-CoA oxidase (octadecanoyl-CoA), peroxisomal (rxn09475_c0), EC 1.3.3.6
   H+ + O2 + strcoa -> H2O2 + (2E)-Octadecenoyl-CoA  (cytosol)

72. acyl-CoA oxidase (hexadecanoyl-CoA), peroxisomal (rxn09476_c0), EC 1.3.3.6
   O2 + Palmitoyl-CoA -> H2O2 + (2E)-Hexadecenoyl-CoA  (cytosol)

73. acyl-CoA oxidase (rxn09477_c0), EC 1.3.3.6
   O2 + Myristoyl-CoA -> H2O2 + (2E)-Tetradecenoyl-CoA  (cytosol)

74. acyl-CoA oxidase (dodecanoyl-CoA), peroxisomal (rxn09478_c0), EC 1.3.3.6
   O2 + Lauroyl-CoA -> H2O2 + (2E)-Dodecenoyl-CoA  (cytosol)

75. acyl-CoA oxidase (decanoyl-CoA), peroxisomal (rxn09479_c0), EC 1.3.3.6
   O2 + Decanoyl-CoA -> H2O2 + (2E)-Decenoyl-CoA  (cytosol)

76. b-ketoacyl synthetase (Iso-C14:0) (rxn13667_c0), EC 2.3.1.179, 2.3.1.41
   12 H+ + 8 NADPH + 4 Malonyl-acyl-carrierprotein- + Iso-C6:0 ACP -> 4 H2O + 4 CO2 + 8 NADP + 4 ACP + Iso-C14:0 ACP  (cytosol)
   Genes: BJKHBEAE_00981 or BJKHBEAE_01368

77. b-ketoacyl synthetase (Iso-C15:0) (rxn13668_c0), EC 2.3.1.179, 2.3.1.41
   12 H+ + 8 NADPH + 4 Malonyl-acyl-carrierprotein- + Iso-C7:0 ACP -> 4 H2O + 4 CO2 + 8 NADP + 4 ACP + iso-C15:0 ACP  (cytosol)
   Genes: BJKHBEAE_00981 or BJKHBEAE_01368

78. b-ketoacyl synthetase (C15:0) (rxn13669_c0), EC 2.3.1.179, 2.3.1.41
   15 H+ + 10 NADPH + 5 Malonyl-acyl-carrierprotein- + Fatty Acid (n-C5:0 ACP) -> 5 H2O + 5 CO2 + 10 NADP + 5 ACP + pentadecanoyl-ACP (n-C15:0ACP)  (cytosol)
   Genes: BJKHBEAE_00981 or BJKHBEAE_01368

79. b-ketoacyl synthetase (Iso-C16:0) (rxn13671_c0), EC 2.3.1.179, 2.3.1.41
   15 H+ + 10 NADPH + 5 Malonyl-acyl-carrierprotein- + Iso-C6:0 ACP -> 5 H2O + 5 CO2 + 10 NADP + 5 ACP + Iso-C16:0 ACP  (cytosol)
   Genes: BJKHBEAE_00981 or BJKHBEAE_01368

80. b-ketoacyl synthetase (C17:0) (rxn13673_c0), EC 2.3.1.179, 2.3.1.41
   18 H+ + 12 NADPH + 6 Malonyl-acyl-carrierprotein- + Fatty Acid (n-C5:0 ACP) -> 6 H2O + 6 CO2 + 12 NADP + 6 ACP + heptadecanoyl-ACP (n-C17:0ACP)  (cytosol)
   Genes: BJKHBEAE_00981 or BJKHBEAE_01368